Organism: Bos taurus
Category: Metabolite Pathway / Metabolic
Propagated by homology from SMP0016483

## Description
A triglyceride (TG, triacylglycerol, TAG, or triacylglyceride) is an ester derived from glycerol and three fatty acids. Triglycerides are the main constituents of body fat in humans and other animals, as well as vegetable fat. They are also present in the blood to enable the bidirectional transference of adipose fat and blood glucose from the liver, and are a major component of human skin oils (Wikipedia). De novo biosynthesis of triglycerides is also known as the phosphatidic acid pathway, and it is mainly associated with the liver and adipose tissue. All membrane-localized enzymes are coloured dark green in the image. First, dihydroxyacetone phosphate (or glycerone phosphate) from glycolysis is used by the cytosolic enzyme glycerol-3-phosphate dehydrogenase [NAD(+)] to synthesize sn-glycerol 3-phosphate. Second, the mitochondrial outer membrane enzyme glycerol-3-phosphate acyltransferase esterifies an acyl-group to the sn-1 position of sn-glycerol 3-phosphate to form 1-acyl-sn-glycerol 3-phosphate (lysophosphatidic acid or LPA). The next three steps are localized to the endoplasmic reticulum membrane. The enzyme 1-acyl-sn-glycerol-3-phosphate acyltransferase converts LPA into phosphatidic acid (1,2-diacyl-sn-glycerol 3-phosphate) by esterifying an acyl-group to the sn-2 position of the glycerol backbone. Next, magnesium-dependent phosphatidate phosphatase catalyzes the conversion of phosphatidic acid into diacylglycerol. Last, the enzyme diacylglycerol O-acyltransferase synthesizes triacylglycerol from diacylglycerol and a fatty acyl-CoA.

## Reactions and transport
1. NADH + Dihydroxyacetone phosphate + Hydrogen Ion => NAD + Glycerol 3-phosphate; enzyme: Glycerol-3-phosphate dehydrogenase [NAD(+)], cytoplasmic (GPD1)
2. Tetradecanoyl-CoA + Glycerol 3-phosphate => Coenzyme A + LPA(14:0/0:0); enzyme: Dihydroxyacetone phosphate acyltransferase (GNPAT)
3. Transport: LPA(14:0/0:0) [Mitochondrial Outer Membrane] => LPA(14:0/0:0) [Endoplasmic Reticulum Membrane]
4. Oleoyl-CoA + LPA(14:0/0:0) => Coenzyme A + PA(14:0/18:1(9Z)); enzyme: 1-acyl-sn-glycerol-3-phosphate acyltransferase alpha (AGPAT1)
5. Water + PA(14:0/18:1(9Z)) => DG(14:0/18:1(9Z)/0:0) + Phosphate; enzyme: Lipin 1 (LPIN1)
6. DG(14:0/18:1(9Z)/0:0) + Adrenoyl-CoA => TG(14:0/18:1(9Z)/22:4(7Z,10Z,13Z,16Z)) + Coenzyme A; enzyme: Diacylglycerol O-acyltransferase 1 (DGAT1)

## Linked pathways
Glycolysis via Dihydroxyacetone phosphate

## Proteins
Glycerol-3-phosphate dehydrogenase [NAD(+)], cytoplasmic (GPD1, Q5EA88); Dihydroxyacetone phosphate acyltransferase (GNPAT, A4IF87); Lipin 1 (LPIN1, E1BPE8); Diacylglycerol O-acyltransferase 1 (DGAT1, Q8MK44); 1-acyl-sn-glycerol-3-phosphate acyltransferase alpha (AGPAT1, Q95JH2)

## Metabolites
Adrenoyl-CoA; Coenzyme A; DG(14:0/18:1(9Z)/0:0); Dihydroxyacetone phosphate; Glycerol 3-phosphate; Hydrogen Ion; LPA(14:0/0:0); NAD; NADH; Oleoyl-CoA; PA(14:0/18:1(9Z)); Phosphate; TG(14:0/18:1(9Z)/22:4(7Z,10Z,13Z,16Z)); Tetradecanoyl-CoA; Water

## References
PMID 8944226, PMID 16305752, PMID 11860120, PMID 19393038, PMID 11827942, PMID 12077321

Pathway: De Novo Triacylglycerol Biosynthesis TG(14:0/18:1(9Z)/22:4(7Z,10Z,13Z,16Z)) (SMP0072850, PW073866)